CoA synthesis in Bacillus fordii DSM 16014
Subsystem of AGORA 1.03 Bacillus fordii DSM 16014, a genome-scale metabolic model of Bacillus fordii DSM 16014. It holds 11 reactions and 10 genes.

- apoprotein + CoA => acyl carrier protein + H+ + adenosine 3,5-bismonophosphate(4-) in the cytosol. acyl-carrier protein synthase (EC 2.7.8.7), encoded by g.29556.CDS.183.
- 2-Dehydropantoate <=> 3-methyl-2-oxobutanoate + formaldehyde in the cytosol. 2 dehydropantoate formaldehyde lyase 3 methyl 2 oxobutanoate forming, encoded by g.29556.CDS.269.
- 3-methyl-2-oxobutanoate + H2O + 5,10-Methylenetetrahydrofolate => 2-Dehydropantoate + 5,6,7,8-Tetrahydrofolate in the cytosol. 3-methyl-2-oxobutanoate hydroxymethyltransferase (EC 2.1.2.11), encoded by 1121090.3.peg.2133.
- 2-Dehydropantoate + H+ + NADPH <=> NADP+ + (R)-Pantoate in the cytosol. 2 dehydropantoate 2 reductase, encoded by 1121090.3.peg.4375.
- beta-alanine + ATP + (R)-Pantoate => AMP + H+ + (R)-Pantothenate + Diphosphate in the cytosol. pantothenate synthase (EC 6.3.2.1), encoded by 1121090.3.peg.2134.
- ATP + (R)-Pantothenate => D-4-Phosphopantothenate + ADP + H+ in the cytosol. Pantothenate Kinase (EC 2.7.1.33), encoded by 1121090.3.peg.751.
- D-4-Phosphopantothenate + ATP + L-cysteine => N-((R)-4-Phosphopantothenoyl)-L-cysteine + AMP + H+ + Diphosphate in the cytosol. Phosphopantothenate-Cysteine Ligase (EC 6.3.2, 6.3.2.5), encoded by 1121090.3.peg.4325.
- N-((R)-4-Phosphopantothenoyl)-L-cysteine + H+ => CO2 + Pantetheine 4-phosphate in the cytosol. Phosphopantothenoylcysteine Decarboxylase (EC 4.1.1.36), encoded by 1121090.3.peg.4325.
- ATP + H+ + Pantetheine 4-phosphate => Dephospho-CoA + Diphosphate in the cytosol. Phosphopantetheine Adenylyltransferase (Ec 2.7.7.3), encoded by 1121090.3.peg.4387.
- ATP + Dephospho-CoA => ADP + CoA + H+ in the cytosol. Dephospho Coenzyme A Kinase (EC 2.7.1.24), encoded by 1121090.3.peg.679.
- D-4-Phosphopantothenate + CTP + L-cysteine => N-((R)-4-Phosphopantothenoyl)-L-cysteine + CMP + H+ + Diphosphate in the cytosol. (R)-4-Phosphopantothenate:L-Cysteine Ligase Ec:6.3.2.5, encoded by g.29556.CDS.4688.

Genes: g.29556.CDS.269, g.29556.CDS.183, 1121090.3.peg.679, 1121090.3.peg.4375, 1121090.3.peg.2133, 1121090.3.peg.2134, 1121090.3.peg.751, 1121090.3.peg.4325, 1121090.3.peg.4387, g.29556.CDS.4688